filtered-Reactions.tbl (DriesClose/Validation-PaRMMoSaHN): thymine degradation
Organism: an organism or community that the file does not name
11 reactions and 8 genes.

- NADP + Hydrouracil ⇌ H+ + NADPH + Uracil in the cytosol. 5,6-Dihydrouracil:NADP+ oxidoreductase (EC 1.3.1.2), encoded by NOEMGP_22230.
- NADP + Dihydrothymine ⇌ H+ + NADPH + Thymine in the cytosol. 5,6-Dihydrothymine:NADP+ oxidoreductase (EC 1.3.1.2), encoded by NOEMGP_22230.
- H2O + Hydrouracil → H+ + 3-Ureidopropanoate in the cytosol. 5,6-Dihydrouracil amidohydrolase (EC 3.5.2.2), encoded by NOEMGP_13395 or NOEMGP_15940 or NOEMGP_21255.
- 2 H+ + H2O + 3-Ureidopropanoate → CO2 + NH3 + beta-Alanine in the cytosol. N-Carbamoyl-beta-alanine amidohydrolase (EC 3.5.1.6), encoded by NOEMGP_07675 or NOEMGP_15945 or NOEMGP_17405 or NOEMGP_21270.
- H2O + Dihydrothymine ⇌ H+ + 3-Ureidoisobutyrate in the cytosol. 5,6-Dihydrothymine amidohydrolase (EC 3.5.2.2), encoded by NOEMGP_13395 or NOEMGP_15940 or NOEMGP_21255.
- 2 H+ + H2O + 3-Ureidoisobutyrate → CO2 + NH3 + 3-Aminoisobutanoate in the cytosol. 3-Ureidoisobutyrate amidohydrolase (EC 3.5.1.6), encoded by NOEMGP_07675 or NOEMGP_15945 or NOEMGP_17405 or NOEMGP_21270.
- 2 H+ + H2O + 3-Ureidoisobutyrate → CO2 + NH3 + D-3-Amino-isobutanoate in the cytosol. 3-Ureidoisobutyrate amidohydrolase (EC 3.5.1.6), encoded by NOEMGP_07675 or NOEMGP_15945 or NOEMGP_17405 or NOEMGP_21270.
- 2 H+ + H2O + 3-Ureidoisobutyrate → CO2 + NH3 + L-3-Amino-isobutyrate in the cytosol. 3-Ureidoisobutyrate amidohydrolase (EC 3.5.1.6), encoded by NOEMGP_07675 or NOEMGP_15945 or NOEMGP_17405 or NOEMGP_21270.
- H+ + NADPH + 5-FU ⇌ NADP + 5-Fluorodihydrouracil in the cytosol. 5,6-dihydro-5-fluorouracil:NADP+ 5-oxidoreductase (EC 1.3.1.2), encoded by NOEMGP_22230.
- H2O + 5-Fluorodihydrouracil ⇌ H+ + 2-Fluoro-3-ureidopropionic acid in the cytosol. 5,6-dihydro-5-fluorouracil amidohydrolase (EC 3.5.2.2), encoded by NOEMGP_13395 or NOEMGP_15940 or NOEMGP_21255.
- 2 H+ + H2O + 2-Fluoro-3-ureidopropionic acid → CO2 + NH3 + alpha-Fluoro-beta-alanine in the cytosol. alpha-fluoro-beta-ureidopropionic acid amidohydrolase (EC 3.5.1.6), encoded by NOEMGP_07675 or NOEMGP_15945 or NOEMGP_17405 or NOEMGP_21270.